One subsystem of Vibrio_cholerae_O1_biovar_eltor_str._N16961_SEED_model (yw595/SEED), a genome-scale metabolic model of Vibrio cholerae O1 biovar El Tor str. N16961: 3 reactions and 2 genes.

reaction | equation | compartment | EC | gene rule | PMID
MECDPDH | NADH + H+ + 2-C-methyl-D-erythritol2-4-cyclodiphosphate => H2O + NAD + 1-Hydroxy-2-methyl-2-butenyl 4-diphosphate | cytosol | - | peg.749 | -
1-hydroxy-2-methyl-2-(E)-butenyl 4-diphosphate reductase (ipdp) | NADH + H+ + 1-Hydroxy-2-methyl-2-butenyl 4-diphosphate => H2O + NAD + Isopentenyldiphosphate | cytosol | 1.17.1.2 | peg.675 | -
1-hydroxy-2-methyl-2-(E)-butenyl 4-diphosphate reductase (dmpp) | NADH + H+ + 1-Hydroxy-2-methyl-2-butenyl 4-diphosphate => H2O + NAD + DMAPP | cytosol | 1.17.1.2 | peg.675 | -

Subsystem: Isoprenoid Biosynthesis